One subsystem of 488.146 (emmamglass/reconstructor), a genome-scale metabolic model of Neisseria mucosa: 6 reactions and 6 genes.
The model file names no subsystems; reactions are grouped by the subsystem or pathway that their identifiers have in BiGG, VMH, KEGG or MetaCyc, so a group may be only a fragment of its pathway.
Identifiers like nfv:FAH67_09595 are KEGG genes, often of other species, which seem to stand in for this genome's matching genes.

- S-Adenosyl-L-methionine + Malonyl-CoA ⇌ Malonyl-CoA methyl ester + S-Adenosyl-homocysteine in the cytosol. S-Adenosyl-L-Methionine:Malonyl-Coa O-Methyltransferase (EC 2.1.1.197), encoded by nfv:FAH67_09595.
- 8-Amino-7-oxononanoate + S-Adenosyl-L-methionine ⇌ S-Adenosyl-4-methylthio-2-oxobutanoate + 7-8-Diaminononanoate in the cytosol. 7,8-diaminonanoate transaminase (EC 2.6.1.62), encoded by nmj:NM96_08355.
- 7-8-Diaminononanoate + ATP + CO2 → Dethiobiotin + ADP + Phosphate + 3 H+ in the cytosol. 7,8-Diaminononanoate:carbon-dioxide cyclo-ligase (EC 6.3.3.3), encoded by sgl:SG1466 or nsf:FAH66_05855.
- O-[S-(6-methoxycarbonylhexanoyl)pantetheine-4'-phosphoryl]-L-serine(1-) residue + H2O ⇌ 7-Hydroxy-7-oxoheptanoyl-[acyl-carrier protein] + Methanol in the cytosol. Pimelyl-[Acyl-Carrier Protein] Methyl Ester Hydrolase (EC 3.1.1.85), encoded by nsf:FAH66_09195.
- BIOT + ATP → Biotinyl-5-AMP + PPi in the cytosol. Biotin:CoA ligase (AMP-forming) (EC 6.2.1.11, 6.3.4.10, 6.3.4.11), encoded by nsf:FAH66_10090.
- Apo-[carboxylase] + Biotinyl-5-AMP ⇌ AMP + 2 H+ + Holo-[carboxylase] in the cytosol. Biotinyl-5'-AMP:apo-[carboxylase] ligase (AMP-forming) (EC 6.3.4.10, 6.3.4.11, 6.3.4.15), encoded by nsf:FAH66_10090.

Subsystem: Biotin metabolism